One subsystem of AGORA2 Leuconostoc mesenteroides subsp mesenteroides J18, a genome-scale metabolic model of Leuconostoc mesenteroides subsp mesenteroides J18, version 2.01: 12 reactions and 2 genes.
Reactions are grouped by the subsystem they have in other AGORA2 strains.

reaction | equation | compartment | EC | gene rule | PMID
adenosylcobinamide amidohydrolase | adenosyl-cobyric acid + 1-Aminopropan-2-ol <=> Adenosyl cobinamide + H2O | cytoplasm | 3.5.1.90 | WP_014325112.1 | -
Adenosyl cobinamide kinase | Adenosyl cobinamide + ATP => Adenosyl cobinamide phosphate + ADP + H+ | cytoplasm | 2.7.1.156 | MI1_RS04160 | -
Adenosyl cobinamide phosphate guanyltransferase | Adenosyl cobinamide phosphate + GTP + H+ => Adenosine-GDP-cobinamide + Diphosphate | cytoplasm | 2.7.1.156 | - | -
Adenosylcobalamin 5-phosphate synthase | Adenosine-GDP-cobinamide + N1-(alpha-D-ribosyl)-5,6-dimethylbenzimidazole => Adenosylcobalamin + GMP + H+ | cytoplasm | 3.1.3.73 | - | -
Adenosyl cobinamide kinase (GTP) | Adenosyl cobinamide + GTP => Adenosyl cobinamide phosphate + GDP + H+ | cytoplasm | 2.7.1.156 | MI1_RS04160 | -
Cobinamide adenyltransferase | ATP + Cobinamide + H+ <=> Adenosyl cobinamide + triphosphate(5-) | cytoplasm | 2.5.1.17 | - | -
Oxygen Independent coproporphyrinogen-III oxidase | 2 S-Adenosyl-L-methionine + Coproporphyrinogen III => 2 CO2 + 2 5-Deoxyadenosine + 2 L-methionine + Protoporphyrinogen IX | cytoplasm | 1.3.99.22 | - | -
protoporphyrinogen oxidase (anaerobic) | 3 Fumarate + Protoporphyrinogen IX => Protoporphyrin + 3 Succinate | cytoplasm | 1.3.3.4 | - | -
alpha-ribazole 5-phosphate phosphatase | N1-(5-Phospho-alpha-D-ribosyl)-5,6-dimethylbenzimidazole + H2O => phosphate + N1-(alpha-D-ribosyl)-5,6-dimethylbenzimidazole | cytoplasm | 3.1.3.- | - | -
uroporphyrinogen methyltransferase | 2 S-Adenosyl-L-methionine + Uroporphyrinogen III => 2 S-Adenosyl-L-homocysteine + dihydrosirohydrochlorin + H+ | cytoplasm | 2.1.1.107 | - | -
sirohydrochlorin dehydrogenase (NAD) | dihydrosirohydrochlorin + NAD+ => H+ + NADH + sirohydrochlorin | cytoplasm | 1.3.1.76, 2.1.1.107 | - | -
sirohydrochlorin ferrochelatase | Fe2+ + sirohydrochlorin => 3 H+ + Siroheme | cytoplasm | 2.1.1.107, 1.3.1.76, 4.99.1.4 | - | -

Subsystem: Vitamin B12 metabolism